Organism: Homo sapiens
Category: Metabolic

Steps
1. NADH + Dihydroxyacetone phosphate + Hydrogen Ion => NAD + Glycerol 3-phosphate; enzyme: Glycerol-3-phosphate dehydrogenase [NAD(+)], cytoplasmic (GPD1)
2. Docosanoyl-CoA + Glycerol 3-phosphate => Coenzyme A + LPA(22:0/0:0); enzyme: Glycerol-3-phosphate acyltransferase 1, mitochondrial (GPAM)
3. Anteisoheptadecanoyl-CoA + LPA(22:0/0:0) => Coenzyme A + PA(22:0/a-17:0); enzyme: 1-acyl-sn-glycerol-3-phosphate acyltransferase alpha (AGPAT1)
4. Water + PA(22:0/a-17:0) => DG(22:0/a-17:0/0:0) + Phosphate; enzyme: Phosphatidate phosphatase LPIN1 (LPIN1)
5. Isononadecanoyl-CoA + DG(22:0/a-17:0/0:0) => Coenzyme A + TG(22:0/a-17:0/i-19:0); enzyme: Diacylglycerol O-acyltransferase 1 (DGAT1)

Linked pathways
Glycolysis via Dihydroxyacetone phosphate

Proteins
Glycerol-3-phosphate acyltransferase 1, mitochondrial (GPAM, Q9HCL2); Glycerol-3-phosphate dehydrogenase [NAD(+)], cytoplasmic (GPD1, P21695); 1-acyl-sn-glycerol-3-phosphate acyltransferase alpha (AGPAT1, Q99943); Diacylglycerol O-acyltransferase 1 (DGAT1, O75907); Phosphatidate phosphatase LPIN1 (LPIN1, Q14693)

Metabolites
Anteisoheptadecanoyl-CoA; Coenzyme A; DG(22:0/a-17:0/0:0); Dihydroxyacetone phosphate; Docosanoyl-CoA; Glycerol 3-phosphate; Hydrogen Ion; Isononadecanoyl-CoA; LPA(22:0/0:0); NAD; NADH; PA(22:0/a-17:0); Phosphate; TG(22:0/a-17:0/i-19:0); Water

Description
A triglyceride (TG, triacylglycerol, TAG, or triacylglyceride) is an ester derived from glycerol and three fatty acids. Triglycerides are the main constituents of body fat in humans and other animals, as well as vegetable fat. They are also present in the blood to enable the bidirectional transference of adipose fat and blood glucose from the liver, and are a major component of human skin oils. (Wikipedia) De novo biosynthesis of triglycerides is also known as the phosphatidic acid pathway, and it is mainly associated with the liver and adipose tissue. All membrane-localized enzymes are coloured dark green in the image. First, dihydroxyacetone phosphate (or glycerone phosphate) from glycolysis is used by the cytosolic enzyme glycerol-3-phosphate dehydrogenase [NAD(+)] to synthesize sn-glycerol 3-phosphate. Second, the mitochondrial outer membrane enzyme glycerol-3-phosphate acyltransferase esterifies an acyl-group to the sn-1 position of sn-glycerol 3-phosphate to form 1-acyl-sn-glycerol 3-phosphate (lysophosphatidic acid or LPA). The next three steps are localized to the endoplasmic reticulum membrane. The enzyme 1-acyl-sn-glycerol-3-phosphate acyltransferase converts LPA into phosphatidic acid (1,2-diacyl-sn-glycerol 3-phosphate) by esterifying an acyl-group to the sn-2 position of the glycerol backbone. Next, magnesium-dependent phosphatidate phosphatase catalyzes the conversion of phosphatidic acid into diacylglycerol. Last, the enzyme diacylglycerol O-acyltransferase synthesizes triacylglycerol from diacylglycerol and a fatty acyl-CoA.

References
PMID 18238778, PMID 21873652, PMID 16214399, PMID 8944226, PMID 24549054, PMID 7772607, PMID 14702039, PMID 17974005

Pathway: De Novo Triacylglycerol Biosynthesis TG(22:0/a-17:0/i-19:0) (SMP0036416, PW037318)